One subsystem of AGORA2 Bifidobacterium longum DJO10A, a genome-scale metabolic model of Bifidobacterium longum DJO10A, version 2.01: 14 reactions and 15 genes.

1. 5-deoxyadenosine nuclosidase
   5-Deoxyadenosine + H2O → 5-deoxyribose + Adenine  (cytosol)

2. N-acetylornithine carbamoyltransferase, EC 2.1.3.9
   N(2)-acetyl-L-ornithine + Carbamoyl phosphate → N-Acetyl-L-citrulline + phosphate  (cytosol)
   Genes: 6666666.58915.peg.847
   MetaNetX MNXR8742

3. Trans-aconitate methyltransferase, EC 2.1.1.144
   trans-Aconitate + S-Adenosyl-L-methionine → E-3-carboxy-2-pentenedioate 6-methyl ester + S-Adenosyl-L-homocysteine  (cytosol)
   Genes: 6666666.58915.peg.97
   MetaNetX MNXR441

4. acetylornithine transaminase, EC 2.6.1.11
   N(2)-acetyl-L-ornithine + 2-Oxoglutarate ⇌ 2-acetamido-5-oxopentanoate + L-glutamate  (cytosol)
   Genes: 6666666.58915.peg.848
   MetaNetX MNXR30610

5. glutamate 5-kinase, EC 2.7.2.11
   ATP + L-glutamate → ADP + L-Glutamate 5-phosphate  (cytosol)
   Genes: 6666666.58915.peg.1677
   MetaNetX MNXR32778

6. Glutamate-5-semialdehyde dehydrogenase, reversible, EC 1.2.1.41
   L-Glutamate 5-phosphate + H+ + NADPH ⇌ L-Glutamate 5-semialdehyde + NADP+ + phosphate  (cytosol)
   Genes: 6666666.58915.peg.819
   MetaNetX MNXR2454

7. ornithine transacetylase, EC 2.3.1.35
   N(2)-acetyl-L-ornithine + L-glutamate ⇌ N-acetyl-L-glutamate(2-) + Ornithine  (cytosol)
   Genes: 205913.11.peg.19 or 6666666.58915.peg.850
   MetaNetX MNXR32051

8. acetylglutamate kinase, EC 2.7.2.8
   N-acetyl-L-glutamate(2-) + ATP → N-acetyl-L-gamma-glutamyl phosphate(3-) + ADP  (cytosol)
   Genes: 6666666.58915.peg.849
   MetaNetX MNXR382

9. Adenosylmethionine Decarboxylase, EC 4.1.1.50
   S-Adenosyl-L-methionine + H+ ⇌ S-Adenosylmethioninamine + CO2  (cytosol)
   MetaNetX MNXR484

10. L-Erythro-4-Hydroxyglutamate:2-Oxoglutarate Aminotransferase, EC 2.6.1.1
   2-Oxoglutarate + erythro-4-hydroxy-L-glutamate(1-) → 4-hydroxy-2-oxoglutarate(2-) + L-glutamate  (cytosol)
   Genes: 6666666.58915.peg.550 or 6666666.58915.peg.464 or 6666666.58915.peg.1473 or 6666666.58915.peg.1678 or 6666666.58915.peg.1467
   MetaNetX MNXR33771

11. methylthioadenosine nucleosidase, EC 3.2.2.16
   5-Methylthioadenosine + H2O → 5-Methylthio-D-ribose + Adenine  (cytosol)
   Genes: 6666666.58915.peg.1115 and 6666666.58915.peg.1115
   MetaNetX MNXR3638

12. L-ProlineNADP+ 5-oxidoreductase, EC 1.5.1.2
   NADP+ + L-proline ⇌ 1-Pyrroline-5-carboxylate + 2 H+ + NADPH  (cytosol)
   Genes: 6666666.58915.peg.704
   MetaNetX MNXR7299

13. L-ProlineNAD+ 5-Oxidoreductase, EC 1.5.1.2, 1.5.99.8
   NAD+ + L-proline → 1-Pyrroline-5-carboxylate + 2 H+ + NADH  (cytosol)
   Genes: 6666666.58915.peg.704
   Rhea 14108; KEGG R01248; MetaNetX MNXR102303

14. urease, EC 3.5.1.5
   H2O + 2 H+ + Urea → CO2 + 2 Ammonium  (cytosol)
   MetaNetX MNXR84402

Genes: 6666666.58915.peg.849, 6666666.58915.peg.847, 6666666.58915.peg.97, 6666666.58915.peg.848, 6666666.58915.peg.550, 6666666.58915.peg.464, 6666666.58915.peg.1473, 6666666.58915.peg.1678, 6666666.58915.peg.1467, 6666666.58915.peg.819, 6666666.58915.peg.1677, 6666666.58915.peg.1115, 205913.11.peg.19, 6666666.58915.peg.850, 6666666.58915.peg.704

Subsystem: Arginine and proline metabolism